One subsystem of Path2Models BMID000000142568, a genome-scale metabolic model of Bacillus sp. JS: 35 reactions and 50 genes.
The model assigns no subsystems; reactions are grouped by the KEGG pathway of their KEGG reaction, so a group may be only a fragment of its pathway. Arrows are two-way because the pipeline did not curate directions.

1. Acetyl-CoA:acetyl-CoA C-acetyltransferase, EC 2.3.1.16, 2.3.1.9
   CoA + acetoacetyl-CoA(4-) ⇌ 2 acetyl-CoA(4-)  (intracellular)
   Genes: MY9_1137 or MY9_2435

2. acetyl-CoA:enzyme N6-(dihydrolipoyl)lysine S-acetyltransferase, EC 2.3.1.12
   dihydrolipoylprotein + acetyl-CoA(4-) ⇌ CoA + [Dihydrolipoyllysine-residue acetyltransferase] S-acetyldihydrolipoyllysine  (intracellular)
   Genes: MY9_0899 or MY9_1599 or MY9_0897 or MY9_0898 or MY9_0900 or MY9_1597 or MY9_1598 or MY9_1600 or MY9_2424

3. R03270, EC 1.2.4.1
   H(+) + [Dihydrolipoyllysine-residue acetyltransferase] S-acetyldihydrolipoyllysine + Thiamine diphosphate ⇌ 2-Hydroxyethyl-ThPP + Enzyme N6-(lipoyl)lysine  (intracellular)
   Genes: MY9_0897 or MY9_0898 or MY9_1597 or MY9_1598 or MY9_0899 or MY9_0900 or MY9_1599 or MY9_1600 or MY9_2424

4. pyruvate:thiamin diphosphate acetaldehydetransferase (decarboxylating), EC 1.2.4.1, 2.2.1.6, 4.1.1.1
   H(+) + H(+) + pyruvate + Thiamine diphosphate ⇌ CO(2) + 2-Hydroxyethyl-ThPP  (intracellular)
   Genes: MY9_0897 or MY9_0898 or MY9_1597 or MY9_1598 or MY9_2816 or MY9_2817 or MY9_3660 or MY9_0899 or MY9_0900 or MY9_1599 or MY9_1600 or MY9_2424

5. ATP:oxaloacetate carboxy-lyase (transphosphorylating;phosphoenolpyruvate-forming), EC 4.1.1.49
   CO(2) + ADP + phosphoenolpyruvate ⇌ ATP + oxaloacetate  (intracellular)
   Genes: MY9_3059

6. (S)-malate:NAD+ oxidoreductase, EC 1.1.1.299, 1.1.1.37, 1.1.1.38
   H(+) + NADH(2-) + oxaloacetate ⇌ NAD(+) + (S)-malate  (intracellular)
   Genes: MY9_2904

7. (S)-malate hydro-lyase (fumarate-forming), EC 4.2.1.2
   H2O + fumarate(2-) ⇌ (S)-malate  (intracellular)
   Genes: MY9_3343

8. (S)-malate:NAD+ oxidoreductase (decarboxylating), EC 1.1.1.38, 1.1.1.39, 1.1.1.40, 4.1.1.3
   NAD(+) + (S)-malate ⇌ NADH(2-) + CO(2) + pyruvate  (intracellular)
   Genes: MY9_2371 or MY9_2916 or MY9_2991 or MY9_3787

9. Pyruvate:oxygen 2-oxidoreductase (phosphorylating), EC 1.2.3.3
   H(+) + pyruvate + dioxygen + phosphate ⇌ CO(2) + hydrogen peroxide + acetyl phosphate(2-)  (intracellular)
   Genes: MY9_0454

10. acetyl-CoA:phosphate acetyltransferase, EC 2.3.1.8
   CoA + acetyl phosphate(2-) ⇌ acetyl-CoA(4-) + phosphate  (intracellular)
   Genes: MY9_3856

11. acetyl-CoA:3-methyl-2-oxobutanoate C-acetyltransferase (thioester-hydrolysing, carboxymethyl-forming), EC 2.3.3.13, 4.1.3.12
   H2O + acetyl-CoA(4-) + 3-methyl-2-oxobutanoate ⇌ H(+) + CoA + (2S)-2-isopropylmalate(2-)  (intracellular)
   Genes: MY9_2814

12. acetyl adenylate:CoA acetyltransferase, EC 6.2.1.1
   H(+) + AMP + acetyl-CoA(4-) ⇌ CoA + acetyl AMP  (intracellular)
   Genes: MY9_2956 or MY9_2971

13. ATP:acetate adenylyltransferase, EC 6.2.1.1
   H(+) + acetate + ATP ⇌ diphosphate(3-) + acetyl AMP  (intracellular)
   Genes: MY9_2956 or MY9_2971

14. diphosphate:acetate phosphotransferase, EC 2.7.2.12
   acetyl phosphate(2-) + phosphate ⇌ diphosphate(3-) + acetate  (intracellular)
   Genes: MY9_2945

15. ATP:acetate phosphotransferase, EC 2.7.2.1, 2.7.2.15
   acetyl phosphate(2-) + ADP ⇌ acetate + ATP  (intracellular)
   Genes: MY9_2945

16. Acetyl phosphate phosphohydrolase, EC 3.6.1.7
   H2O + acetyl phosphate(2-) ⇌ H(+) + acetate + phosphate  (intracellular)
   Genes: MY9_0855

17. Acetate:CoA ligase (ADP-forming), EC 6.2.1.13
   CoA + acetate + ATP ⇌ acetyl-CoA(4-) + ADP + phosphate  (intracellular)
   Genes: MY9_2956 or MY9_2971

18. Acetyl-CoA:carbon-dioxide ligase (ADP-forming), EC 6.4.1.2
   H(+) + malonyl-CoA(5-) + ADP + phosphate ⇌ acetyl-CoA(4-) + ATP + bicarbonate  (intracellular)
   Genes: MY9_1991 or MY9_1992 or MY9_2456 or MY9_2457 or MY9_2914 or MY9_2915

19. Pyruvate:carbon-dioxide ligase (ADP-forming), EC 6.4.1.1
   pyruvate + ATP + bicarbonate ⇌ H(+) + oxaloacetate + ADP + phosphate  (intracellular)
   Genes: MY9_1626

20. (S)-Lactate:oxaloacetate oxidoreductase, EC 1.1.99.7
   pyruvate + (S)-malate ⇌ (S)-lactate + oxaloacetate  (intracellular)
   Genes: MY9_0313

21. (S)-Lactate:NAD+ oxidoreductase, EC 1.1.1.27
   H(+) + NADH(2-) + pyruvate ⇌ (S)-lactate + NAD(+)  (intracellular)
   Genes: MY9_0313

22. (S)-Lactate:ferricytochrome-c 2-oxidoreductase, EC 1.1.2.3
   2 H(+) + pyruvate + 2 ferrocytochrome c ⇌ (S)-lactate + 2 ferricytochrome c  (intracellular)
   Genes: MY9_0313

23. enzyme N6-(dihydrolipoyl)lysine:NAD+ oxidoreductase, EC 1.8.1.4
   H(+) + NADH(2-) + Enzyme N6-(lipoyl)lysine ⇌ dihydrolipoylprotein + NAD(+)  (intracellular)
   Genes: MY9_0900 or MY9_1600 or MY9_2424 or MY9_2118 or MY9_2119 or MY9_2422 or MY9_2423 or MY9_0897 or MY9_0898 or MY9_0899 or MY9_1597 or MY9_1598 or MY9_1599

24. phosphate:oxaloacetate carboxy-lyase (adding phosphate;phosphoenolpyruvate-forming), EC 4.1.1.31
   H(+) + oxaloacetate + phosphate ⇌ CO(2) + H2O + phosphoenolpyruvate  (intracellular)
   Genes: MY9_3059

25. pyruvate:ferredoxin 2-oxidoreductase (CoA-acetylating), EC 1.2.7.-, 1.2.7.1
   H(+) + CO(2) + reduced ferredoxin + acetyl-CoA(4-) ⇌ CoA + oxidized ferredoxin + pyruvate  (intracellular)
   Genes: MY9_0897 or MY9_0898 or MY9_0899 or MY9_0900 or MY9_1597 or MY9_1598 or MY9_1599 or MY9_1600 or MY9_2424

26. ATP:pyruvate 2-O-phosphotransferase, EC 2.7.1.40
   pyruvate + ATP ⇌ H(+) + ADP + phosphoenolpyruvate  (intracellular)
   Genes: MY9_2911 or MY9_2280 or MY9_2057 or MY9_3564

27. ATP:pyruvate,water phosphotransferase, EC 2.7.9.2
   H2O + pyruvate + ATP ⇌ 2 H(+) + AMP + phosphoenolpyruvate + phosphate  (intracellular)
   Genes: MY9_2057 or MY9_3564 or MY9_2911

28. NTP:pyruvate O2-phosphotransferase, EC 2.7.1.40
   pyruvate + ribonucleoside triphosphate ⇌ ribonucleoside diphosphate + phosphoenolpyruvate  (intracellular)
   Genes: MY9_2911 or MY9_2057 or MY9_3564

29. GTP:oxaloacetate carboxy-lyase (adding GTP;phosphoenolpyruvate-forming), EC 4.1.1.32
   H(+) + oxaloacetate + GTP ⇌ CO(2) + GDP(2-) + phosphoenolpyruvate  (intracellular)
   Genes: MY9_3059

30. ITP:oxaloacetate carboxy-lyase (adding ITP; phosphoenolpyruvate-forming), EC 4.1.1.32, 4.1.1.49
   H(+) + CO(2) + phosphoenolpyruvate + IDP ⇌ ITP(3-) + oxaloacetate  (intracellular)
   Genes: MY9_3059

31. oxaloacetate carboxy-lyase (pyruvate-forming), EC 1.1.1.38, 1.1.1.40, 4.1.1.-, 4.1.1.3
   H(+) + oxaloacetate ⇌ CO(2) + pyruvate  (intracellular)
   Genes: MY9_1626

32. Acetyl-CoA:formate C-acetyltransferase, EC 1.97.1.4, 2.3.1.54
   CoA + pyruvate ⇌ acetyl-CoA(4-) + formate  (intracellular)
   Genes: MY9_0897 or MY9_0898 or MY9_0899 or MY9_0900 or MY9_1597 or MY9_1598 or MY9_1599 or MY9_1600 or MY9_2424

33. (S)-malate:NADP+ oxidoreductase, EC 1.1.1.299, 1.1.1.82
   H(+) + oxaloacetate + NADPH ⇌ NADP(+) + (S)-malate  (intracellular)
   Genes: MY9_2904

34. (R)-S-Lactoylglutathione methylglyoxal-lyase (isomerizing), EC 4.4.1.5
   methylglyoxal + glutathione ⇌ (R)-S-lactoylglutathionate(1-)  (intracellular)
   Genes: MY9_2859 or MY9_3940 or MY9_4226

35. Succinate:ubiquinone oxidoreductase, EC 1.3.5.1
   succinate(2-) + Ubiquinone ⇌ Ubiquinol + fumarate(2-)  (intracellular)
   Genes: MY9_2834 or MY9_2835 or MY9_2836

Subsystem: Pyruvate metabolism